Lactobacillus sanfranciscensis DSM 20451 (Tjmoutinho/Lactobacillus), a genome-scale metabolic model of Fructilactobacillus sanfranciscensis: subsystems with one or two reactions
The model file names no subsystems; reactions are grouped by the subsystem or pathway that their identifiers have in BiGG, VMH, KEGG or MetaCyc, so a group may be only a fragment of its pathway.

1. (S)-3-Hydroxybutanoyl-CoA:NADP+ oxidoreductase, EC 1.1.1.157
   NADP + (S)-3-Hydroxybutyryl-CoA ⇌ NADPH + H+ + Acetoacetyl-CoA  (cytosol)
   Genes: 1423800_._3_._peg_._451 or 1423800_._3_._peg_._451
2. 4-Carboxymuconolactone carboxy-lyase, EC 4.1.1.44
   H+ + 4-Carboxymuconolactone → CO2 + 3-oxoadipate-enol-lactone  (cytosol)
   Genes: 1423800_._3_._peg_._339
Subsystem: Benzoate degradation

1. trans-2-Methyl-5-isopropylhexa-2,5-dienal dehydrogenase, EC 1.2.1.-
   H2O + NAD + trans-2-Methyl-5-isopropylhexa-2,5-dienal ⇌ NADH + 2 H+ + trans-2-Methyl-5-isopropylhexa-2,5-dienoic acid  (cytosol)
   Genes: 1423800_._3_._peg_._611
2. cis-2-Methyl-5-isopropylhexa-2,5-dienal dehydrogenase, EC 1.2.1.-
   H2O + NAD + cis-2-Methyl-5-isopropylhexa-2,5-dienal ⇌ NADH + 2 H+ + cis-2-Methyl-5-isopropylhexa-2,5-dienoic acid  (cytosol)
   Genes: 1423800_._3_._peg_._611
Subsystem: Limonene and pinene degradation

1. ATP:D-fructose-6-phosphate 1-phosphotransferase, EC 2.7.1.11
   ATP + D-fructose-6-phosphate ⇌ ADP + H+ + D-fructose-1,6-bisphosphate  (cytosol)
   Genes: 1423800_._3_._peg_._1133 or 1423800_._3_._peg_._300
Subsystem: Methane metabolism

1. acetyl-CoA:oxaloacetate C-acetyltransferase [(pro-S)-carboxymethyl-forming, ADP-phosphorylating], EC 2.3.3.8
   ATP + CoA + Citrate ⇌ ADP + Phosphate + Acetyl-CoA + Oxaloacetate  (cytosol)
   Genes: 1423800_._3_._peg_._997
2. (S)-malate hydro-lyase (fumarate-forming), EC 4.2.1.2
   L-Malate ⇌ H2O + Fumarate  (cytosol)
   Genes: 1423800_._3_._peg_._426
Subsystem: Citrate cycle (TCA cycle)

1. diphosphate phosphohydrolase, EC 3.6.1.1
   H2O + PPi → 2 Phosphate + H+  (cytosol)
   Genes: 1423800_._3_._peg_._987
Subsystem: (aminomethyl)phosphonate degradation

1. D-erythrose 4-phosphate:NAD+ oxidoreductase, EC 1.2.1.72
   H2O + NAD + D-Erythrose4-phosphate → NADH + 2 H+ + 4-Phosphoerythronate  (cytosol)
   Genes: 1423800_._3_._peg_._249
2. Pyridoxal 5-phosphate synthase
   L-Glutamine + Glyceraldehyde3-phosphate + D-Ribulose5-phosphate → 3 H2O + Phosphate + Pyridoxal phosphate + L-Glutamate + H+  (cytosol)
Subsystem: Vitamin B6 metabolism

1. CTP:ethanolamine-phosphate cytidylyltransferase, EC 2.7.7.14
   CTP + Ciliatine ⇌ PPi + H+ + CMPciliatine  (cytosol)
   Genes: 1423800_._3_._peg_._519
Subsystem: Phosphonate and phosphinate metabolism

1. ATP:acetate phosphotransferase, EC 2.7.2.1, 2.7.2.15
   ATP + Acetate ⇌ ADP + Acetylphosphate  (cytosol)
   Genes: 1423800_._3_._peg_._9
2. acetyl-CoA:phosphate acetyltransferase, EC 2.3.1.8
   Phosphate + Acetyl-CoA ⇌ CoA + Acetylphosphate  (cytosol)
   Genes: 1423800_._3_._peg_._241
Subsystem: Taurine and hypotaurine metabolism

1. acetaldehyde:NAD+ oxidoreductase (CoA-acetylating), EC 1.2.1.10
   NAD + CoA + Acetaldehyde ⇌ NADH + Acetyl-CoA + H+  (cytosol)
   Genes: 1423800_._3_._peg_._392
2. (S)-3-hydroxyacyl-CoA:NAD+ oxidoreductase, EC 1.1.1.157, 1.1.1.35
   NAD + 4 H+ + (3S)-3-Hydroxyadipyl-CoA ⇌ NADH + 3-Oxoadipyl-CoA  (cytosol)
   Genes: 1423800_._3_._peg_._451 or 1423800_._3_._peg_._451
Subsystem: Phenylalanine metabolism

1. rxn07312, EC 2.1.1.41
   S-Adenosyl-L-methionine + Cycloartenol ⇌ S-Adenosyl-homocysteine + H+ + 24-Methylenecycloartanol  (cytosol)
   Genes: 1423800_._3_._peg_._975
2. S-Adenosyl-L-methionine:zymosterol C-methyltransferase, EC 2.1.1.41
   S-Adenosyl-L-methionine + Zymosterol ⇌ S-Adenosyl-homocysteine + H+ + Fecosterol  (cytosol)
   Genes: 1423800_._3_._peg_._975
Subsystem: Steroid biosynthesis

1. Sphingomyelin cholinephosphohydrolase, EC 3.1.4.12
   H2O + Sphingomyelin ⇌ H+ + Ceramide + Phosphocholine  (cytosol)
   Genes: 1423800_._3_._peg_._626 or 1423800_._3_._peg_._673
Subsystem: Sphingolipid metabolism

1. sucrose:sucrose 1'-beta-D-fructosyltransferase, EC 2.4.1.99
   2 Sucrose ⇌ D-Glucose + 1F-beta-D-Fructosylsucrose  (cytosol)
   Genes: 1423800_._3_._peg_._201
Subsystem: fructan biosynthesis

1. ATP:3'-dephospho-CoA 5-triphosphoribosyltransferase, EC 2.4.2.52, 2.7.8.25
   ATP + Dephospho-CoA ⇌ Adenine + 2'-(5''-triphosphoribosyl)-3'-dephospho-CoA  (cytosol)
   Genes: 1423800_._3_._peg_._77
Subsystem: citrate lyase activation

1. rxn03762, EC 2.5.1.66
   L-Arginine + Glyceraldehyde3-phosphate ⇌ Phosphate + H+ + L-N2-(2-Carboxyethyl)arginine  (cytosol)
   Genes: 1423800_._3_._peg_._1248 or 1423800_._3_._peg_._67
Subsystem: Clavulanic acid biosynthesis

1. (S)-3-Hydroxybutanoyl-CoA:NADP+ oxidoreductase, EC 1.1.1.157, 1.1.1.36
   NADP + 3-Hydroxybutanoyl-CoA ⇌ NADPH + 2 H+ + Acetoacetyl-CoA  (cytosol)
   Genes: 1423800_._3_._peg_._451
Subsystem: acetyl-CoA fermentation to butanoate II

1. acetyl-CoA:acetoacetyl-CoA C-acetyltransferase (thioester-hydrolysing, carboxymethyl-forming), EC 2.3.3.10, 4.1.3.5
   H2O + Acetyl-CoA + Acetoacetyl-CoA → CoA + H+ + HMG-CoA  (cytosol)
   Genes: 1423800_._3_._peg_._1147
Subsystem: Synthesis and degradation of ketone bodies

1. Glutathione: 15-HPETE oxidoreductase, EC 1.11.1.9
   2 GSH + 15(S)-HPETE ⇌ H2O + Oxidized glutathione + 15(S)-HETE  (cytosol)
   Genes: 1423800_._3_._peg_._109
2. Glutathione: 5-HPETE oxidoreductase, EC 1.11.1.9
   2 GSH + 5(S)-HPETE ⇌ H2O + Oxidized glutathione + 5-HETE  (cytosol)
   Genes: 1423800_._3_._peg_._109
Subsystem: Arachidonic acid metabolism

1. rxn07261, EC 2.7.8.1
   CMP + 2 H+ + Plasmenylethanolamine ⇌ CDPethanolamine + 1-Alkenyl-2-acylglycerol  (cytosol)
   Genes: 1423800_._3_._peg_._144
2. CDPethanolamine:1-alkyl-2-acylglycerol ethanolaminephosphotransferase, EC 2.7.8.1
   CDPethanolamine + 1-Alkyl-2-acylglycerol ⇌ CMP + 2 H+ + 1-Alkyl-2-acylglycerophosphoethanolamine  (cytosol)
   Genes: 1423800_._3_._peg_._144
Subsystem: Ether lipid metabolism

1. UDP galactose:undecaprenyl-phosphate galactose phosphotransferase, EC 2.7.8.6
   UDP-galactose + Undecaprenylphosphate ⇌ UMP + alpha-D-Galactosyl-diphosphoundecaprenol  (cytosol)
   Genes: 1423800_._3_._peg_._1026
Subsystem: succinoglycan biosynthesis

1. rxn03921, EC 1.2.1.-
   H2O + NAD + 1-Hydroxy-2-naphthaldehyde ⇌ NADH + 2 H+ + 1-Hydroxy-2-naphthoate  (cytosol)
   Genes: 1423800_._3_._peg_._611
2. 2-formylbenzoate:NAD+ oxidoreductase, EC 1.2.1.78
   H2O + NAD + o-Formylbenzoic acid ⇌ NADH + 2 H+ + Phthalate  (cytosol)
   Genes: 1423800_._3_._peg_._611
Subsystem: Polycyclic aromatic hydrocarbon degradation

1. 6-Amino-2-oxohexanoate cyclation
   2-Oxo-6-aminocaproate → H2O + H+ + delta1-Piperideine-2-carboxylate  (cytosol)
2. N2-(D-1-carboxylethyl)-L-lysine:NADP+ oxidoreductase (L-lysine-forming), EC 1.5.1.16
   H2O + NADP + Lysopine ⇌ NADPH + Pyruvate + L-Lysine + H+  (cytosol)
   Genes: 1423800_._3_._peg_._351
Subsystem: Lysine degradation

1. trans-3-Chloro-2-propene-1-ol:NAD+ oxidoreductase, EC 1.1.1.1
   NAD + trans-3-Chloro-2-propene-1-ol ⇌ NADH + H+ + 3-Chloroallyl aldehyde  (cytosol)
   Genes: 1423800_._3_._peg_._366 or 1423800_._3_._peg_._392
2. cis-3-Chloro-2-propene-1-ol:NAD+ oxidoreductase, EC 1.1.1.1
   NAD + cis-3-Chloro-2-propene-1-ol ⇌ NADH + H+ + cis-3-Chloroallyl aldehyde  (cytosol)
   Genes: 1423800_._3_._peg_._366 or 1423800_._3_._peg_._392
Subsystem: Chloroalkane and chloroalkene degradation

1. Farnesyl diphosphate:Isopentenyl diphosphate farnesyl cistransferase, EC 2.5.1.-
   Isopentenyldiphosphate + Farnesyldiphosphate → PPi + H+ + trans,trans,cis-Geranylgeranyl diphosphate  (cytosol)
   Genes: 1423800_._3_._peg_._1117
Subsystem: rubber biosynthesis

1. beta-alanyl-CoA ammonia-lyase (acryloyl-CoA-forming), EC 4.3.1.6
   beta-Alanyl-CoA ⇌ NH3 + Acrylyl-CoA  (cytosol)
   Genes: 1423800_._3_._peg_._318
Subsystem: beta-Alanine metabolism

1. nitrite:NADP+ oxidoreductase, EC 1.7.1.2, 1.7.1.3
   H2O + NADP + Nitrite ⇌ NADPH + H+ + Nitrate  (cytosol)
   Genes: 1423800_._3_._peg_._205
Subsystem: Nitrogen metabolism

1. glycine synthase, EC 1.4.4.2, 1.8.1.4, 2.1.2.10
   NAD + Glycine + Tetrahydrofolate ⇌ NADH + CO2 + NH3 + 5-10-Methylenetetrahydrofolate  (cytosol)
   Genes: 1423800_._3_._peg_._579
2. hydroxypyruvate carboxy-lyase (glycolaldehyde-forming), EC 4.1.1.40
   H+ + Hydroxypyruvate ⇌ CO2 + Glycolaldehyde  (cytosol)
   Genes: 1423800_._3_._peg_._339
Subsystem: Glyoxylate and dicarboxylate metabolism

1. dimethylallyl-diphosphate:leachianone-G 2''-dimethylallyltransferase, EC 2.5.1.71
   DMAPP + Leachianone G ⇌ PPi + H+ + Sophoraflavanone G  (cytosol)
   Genes: 1423800_._3_._peg_._495
Subsystem: sophoraflavanone G biosynthesis

1. rxn11040, EC 1.1.1.343, 1.1.1.44
   NAD + 6-Phospho-D-gluconate ⇌ NADH + CO2 + D-Ribulose5-phosphate  (cytosol)
   Genes: 1423800_._3_._peg_._353
Subsystem: heterolactic fermentation

1. rxn03366, EC 1.2.1.-
   H2O + NADP + 5-(2'-Formylethyl)-4,6-dihydroxypicolinate ⇌ NADPH + 2 H+ + 5-(2'-Carboxyethyl)-4,6-dihydroxypicolinate  (cytosol)
   Genes: 1423800_._3_._peg_._611
2. rxn03365, EC 1.2.1.-
   H2O + NAD + 5-(2'-Formylethyl)-4,6-dihydroxypicolinate ⇌ NADH + 2 H+ + 5-(2'-Carboxyethyl)-4,6-dihydroxypicolinate  (cytosol)
   Genes: 1423800_._3_._peg_._611
Subsystem: Tryptophan metabolism

1. F(1)-ATPase, EC 3.6.3.14, 7.1.2.2
   ADP [cytosol] + Phosphate [cytosol] + 4 H+ [extracellular] ⇌ H2O [cytosol] + ATP [cytosol] + 3 H+ [cytosol]
   Genes: 1423800_._3_._peg_._69 and 1423800_._3_._peg_._70 and 1423800_._3_._peg_._71 and 1423800_._3_._peg_._72
Subsystem: ATP biosynthesis

1. D-fructose-6-phosphate D-erythrose-4-phosphate-lyase (adding phosphate; acetyl-phosphate-forming), EC 4.1.2.22
   Phosphate + D-fructose-6-phosphate → H2O + Acetylphosphate + D-Erythrose4-phosphate  (cytosol)
   Genes: 1423800_._3_._peg_._663
Subsystem: Carbon fixation in photosynthetic organisms

1. alanine racemase, EC 5.1.1.1
   L-Alanine ⇌ D-Alanine  (cytosol)
   Genes: 1423800_._3_._peg_._1239
2. D-AlanineD-Alanine ligase (ADP-forming), EC 6.3.2.4
   ATP + 2 D-Alanine → ADP + Phosphate + H+ + Ala-Ala  (cytosol)
Subsystem: D-Alanine metabolism

1. CTP:3-deoxy-D-manno-octulosonate cytidylyltransferase, EC 2.7.7.38
   CTP + KDO → PPi + H+ + CMP-KDO  (cytosol)
   Genes: 1423800_._3_._peg_._1116
Subsystem: Lipopolysaccharide biosynthesis

1. D-lactate dehydrogenase, EC 1.1.-.-, 1.1.2.4, 1.1.5.-
   D-Lactate + Ubiquinone-8 → Pyruvate + Ubiquinol-8  (cytosol)
   Genes: 1423800_._3_._peg_._1009 or 1423800_._3_._peg_._1208 or 1423800_._3_._peg_._684 or 1423800_._3_._peg_._687 or 1423800_._3_._peg_._712
Subsystem: superpathway of methylglyoxal degradation

1. dihydronicotinamide adenine dinucleotide-coenzyme Q reductase, EC 1.6.5.2, 1.6.5.3, 1.6.5.9
   NADH + H+ + Ubiquinone-8 → NAD + Ubiquinol-8  (cytosol)
   Genes: 1423800_._3_._peg_._436
Subsystem: aerobic respiration I (cytochrome c)

1. (3S)-3-Hydroxyacyl-CoA:NAD+ oxidoreductase, EC 1.1.1.35
   NAD + (Hydroxymethylphenyl)succinyl-CoA ⇌ NADH + H+ + Benzoylsuccinyl-CoA  (cytosol)
   Genes: 1423800_._3_._peg_._451
Subsystem: Toluene degradation

1. violaxanthin-neoxanthin isomerase (epoxide-opening), EC 5.3.99.9
   Violaxanthin ⇌ Neoxanthin  (cytosol)
   Genes: 1423800_._3_._peg_._196 or 1423800_._3_._peg_._846
2. violaxanthin-neoxanthin isomerase (epoxide-opening), EC 5.3.99.9
   9'-cis-Neoxanthin ⇌ 9-cis-Violaxanthin  (cytosol)
   Genes: 1423800_._3_._peg_._196 or 1423800_._3_._peg_._846
Subsystem: Carotenoid biosynthesis

1. (Z)-phenylacetaldehyde-oxime hydro-lyase, EC 4.99.1.7
   (Z)-Phenylacetaldehyde oxime ⇌ H2O + Benzyl cyanide  (cytosol)
   Genes: 1423800_._3_._peg_._1239
Subsystem: Cyanoamino acid metabolism

1. geranylgeranyl-diphosphate:isopentenyl-diphosphate transtransferase, EC 2.5.1.81
   Isopentenyldiphosphate + Geranylgeranyl diphosphate → PPi + H+ + pendp  (cytosol)
   Genes: 1423800_._3_._peg_._441
Subsystem: ophiobolin F biosynthesis

1. Trichloroethanol:NAD+ oxidoreductase, EC 1.1.1.1
   NADH + H+ + Chloral hydrate ⇌ H2O + NAD + Trichloroethanol  (cytosol)
   Genes: 1423800_._3_._peg_._366 or 1423800_._3_._peg_._392
Subsystem: Metabolism of xenobiotics by cytochrome P450

1. ATP:glycerol 3-phosphotransferase, EC 2.7.1.30
   ATP + Glycerol ⇌ ADP + H+ + Glycerol-3-phosphate  (cytosol)
   Genes: 1423800_._3_._peg_._450 or 1423800_._3_._peg_._739
2. Glycerol:NAD+ oxidoreductase, EC 1.1.1.-, 1.1.1.1, 1.1.1.21
   NAD + Glycerol ⇌ NADH + H+ + D-Glyceraldehyde  (cytosol)
   Genes: 1423800_._3_._peg_._366 or 1423800_._3_._peg_._392
Subsystem: Glycerolipid metabolism

1. rxn07493, EC 2.7.7.-, 2.7.7.69
   Phosphate + H+ + GDP-L-galactose ⇌ GDP + L-Galactose 1-phosphate  (cytosol)
   Genes: 1423800_._3_._peg_._973
Subsystem: Ascorbate and aldarate metabolism

1. CMP-N-acetylneuraminate:alpha-N-acetylneuraminyl-2,3-beta-D-galactoside alpha-2,8-N-acetylneuraminyltransferase, EC 2.4.99.8
   CMP-N-acetylneuraminate + GM3 ⇌ CMP + H+ + GD3  (cytosol)
   Genes: 1423800_._3_._peg_._484
Subsystem: Glycosphingolipid biosynthesis - ganglio series

1. S-methylmethionine homocysteine transmethylase, EC 2.1.1.10
   Homocysteine + S-Methyl-L-methionine ⇌ 2 L-Methionine + H+  (cytosol)
   Genes: 1423800_._3_._peg_._173
Subsystem: L-methionine salvage from L-homocysteine

1. rxn04658, EC 1.2.1.-
   NADPH + H+ + N2-Acetyl-L-aminoadipyl-delta-phosphate → NADP + Phosphate + N2-Acetyl-L-aminoadipate semialdehyde  (cytosol)
   Genes: 1423800_._3_._peg_._611
Subsystem: L-lysine biosynthesis V

1. 5-fluorouridine monophosphate:diphosphate phospho-alpha-D-ribosyl-transferase, EC 2.4.2.10
   PRPP + 5-FU ⇌ PPi + 5-Fluorouridine monophosphate  (cytosol)
   Genes: 1423800_._3_._peg_._581
2. 5'-deoxy-5-fluorocytidine aminohydrolase, EC 3.5.4.5
   H2O + H+ + 5'-Deoxy-5-fluorocytidine ⇌ NH3 + Doxifluridine  (cytosol)
   Genes: 1423800_._3_._peg_._487
Subsystem: Drug metabolism - other enzymes

1. methyloxaloacetate carboxy-lyase (2-oxobutanoate-forming), EC 4.1.1.3
   CO2 + 2-Oxobutyrate ⇌ H+ + Methyloxaloacetate  (cytosol)
   Genes: 1423800_._3_._peg_._446
Subsystem: C5-Branched dibasic acid metabolism

1. 4-Hydroxyphenylpyruvate:oxygen oxidoreductase (decarboxylating), EC 1.2.3.13
   O2 + 2 p-hydroxyphenylpyruvate ⇌ 2 CO2 + 2 4-Hydroxyphenylacetate  (cytosol)
   Genes: 1423800_._3_._peg_._1039
2. 3,4-Dihydroxyphenylethyleneglycol:NAD+ oxidoreductase, EC 1.1.1.1
   NAD + 3,4-Dihydroxyphenylethyleneglycol ⇌ NADH + H+ + 3,4-Dihydroxymandelaldehyde  (cytosol)
   Genes: 1423800_._3_._peg_._366 or 1423800_._3_._peg_._392
Subsystem: Tyrosine metabolism

1. ATP:Sedoheptulose 7-phosphate 1-phosphotransferase, EC 2.7.1.11
   ATP + Sedoheptulose7-phosphate ⇌ ADP + H+ + Sedoheptulose 1,7-bisphosphate  (cytosol)
   Genes: 1423800_._3_._peg_._1133 or 1423800_._3_._peg_._300
Subsystem: sedoheptulose bisphosphate bypass

1. D-glucose-6-phosphate:NADP+ 1-oxidoreductase, EC 1.1.1.363, 1.1.1.49
   NADP + D-glucose-6-phosphate ⇌ NADPH + H+ + 6-phospho-D-glucono-1-5-lactone  (cytosol)
   Genes: 1423800_._3_._peg_._352
Subsystem: pentose phosphate pathway (oxidative branch) I

1. 7,8-dihydropteroate:L-glutamate ligase (ADP-forming), EC 6.3.2.12, 6.3.2.17
   ATP + L-Glutamate + Dihydropteroate → ADP + Phosphate + H+ + Dihydrofolate  (cytosol)
   Genes: 1423800_._3_._peg_._52 and 1423800_._3_._peg_._52
2. Tetrahydrofolate:L-glutamate gamma-ligase (ADP-forming), EC 6.3.2.17
   ATP + L-Glutamate + Tetrahydrofolate → ADP + Phosphate + H+ + THF-L-glutamate  (cytosol)
   Genes: 1423800_._3_._peg_._52 and 1423800_._3_._peg_._52
Subsystem: Folate biosynthesis

1. UDP-N-acetyl-D-mannosamine:N-acetyl-beta-D-glucosaminyldiphosphoundecaprenol beta-1,4-N-acetylmannosaminyltransferase, EC 2.4.1.187
   UDP-N-acetyl-D-mannosamine + Undecaprenyl diphospho N-acetyl-glucosamine → UDP + N-Acetyl-beta-D-mannosaminyl-1,4-N-acetyl-D- glucosaminyldiphosphoundecaprenol  (cytosol)
Subsystem: poly(ribitol phosphate) wall teichoic acid biosynthesis I (B. subtilis)

1. 1,4-dihydroxy-2-naphthoate octaprenyltransferase, EC 2.5.1.74
   1-4-Dihydroxy-2-naphthoate + Farnesylfarnesylgeraniol → CO2 + PPi + 2-Demethylmenaquinol 8  (cytosol)
2. S-adenosylmethione:2-demthylmenaquinole methyltransferase (menaquinone 8), EC 2.1.1.163
   S-Adenosyl-L-methionine + 2-Demethylmenaquinol 8 → S-Adenosyl-homocysteine + H+ + Menaquinol 8  (cytosol)
Subsystem: superpathway of chorismate metabolism

1. UDP-N-acetyl-D-glucosamine:undecaprenyl-phosphate N-acetyl-D-glucosamine phosphotransferase, EC 2.7.8.33
   UDP-N-acetylglucosamine + Undecaprenylphosphate → UMP + Undecaprenyl diphospho N-acetyl-glucosamine  (cytosol)
Subsystem: enterobacterial common antigen biosynthesis

1. (S)-3-methyl-2-oxopentanoate:NAD+ 2-oxidoreductase (CoA-methylbutanoylating), EC 1.2.1.-, 1.2.1.25
   NAD + CoA + 3MOP → NADH + CO2 + 2-Methylbutyryl-CoA  (cytosol)
Subsystem: L-isoleucine degradation I

1. 4-methyl-2-oxopentanoate:NAD+ oxidoreductase (CoA-mehtylpropanoylating), EC 1.2.1.25
   NAD + CoA + 4MOP → NADH + CO2 + Isovaleryl-CoA  (cytosol)
Subsystem: L-leucine degradation I